D-Glutamine and D-glutamate metabolism in an organism or community that the file does not name
Subsystem of Tepidimicrobiaceae_MAG_01__testmultiplegenomes_RAST_fbamodel_SEED_model (TheMEMOLab/SalmonMicrobialGenomeAtlas_SMGA), a genome-scale metabolic model of an organism or community that the file does not name. It holds 3 reactions and 3 genes.
The model file names no subsystems; reactions are grouped by the subsystem or pathway that their identifiers have in BiGG, VMH, KEGG or MetaCyc, so a group may be only a fragment of its pathway.

1. UDP-N-acetylmuramate:L-alanine ligase (ADP-forming) (rxn02286_c0), EC 6.3.2.8
   ATP + L-Alanine + UDP-MurNAc -> ADP + Phosphate + H+ + UDP-N-acetylmuramoyl-L-alanine  (cytosol_0)
   Genes: Tepidimicrobiaceae_MAG_01__testmultiplegenomes.RAST.CDS.1321

2. UDP-N-acetylmuramoyl-L-alanine:D-glutamate ligase(ADP-forming) (rxn02008_c0), EC 6.3.2.9
   ATP + D-Glutamate + UDP-N-acetylmuramoyl-L-alanine -> ADP + Phosphate + H+ + UDP-N-acetylmuramoyl-L-alanyl-D-glutamate  (cytosol_0)
   Genes: Tepidimicrobiaceae_MAG_01__testmultiplegenomes.RAST.CDS.1367

3. glutamate racemase (rxn00193_c0), EC 5.1.1.3
   L-Glutamate <-> D-Glutamate  (cytosol_0)
   Genes: Tepidimicrobiaceae_MAG_01__testmultiplegenomes.RAST.CDS.90